VYCS01-draft (chinnyy/Gapseq_sponge_MAGs): fatty acid beta-oxidation II (peroxisome)
Organism: an organism or community that the file does not name
64 reactions and 5 genes.

1. (S)-3-Hydroxybutanoyl-CoA:NAD+ oxidoreductase, EC 1.1.1.35
   NAD + (S)-3-Hydroxybutyryl-CoA ⇌ H+ + NADH + Acetoacetyl-CoA  (cytosol)
   Genes: contig_1_990876_989896

2. 3-Hydroxypropionyl-CoA hydro-lyase, EC 4.2.1.17
   3-Hydroxypropanoyl-CoA ⇌ H2O + Acrylyl-CoA  (cytosol)
   Genes: contig_1_990876_989896 and contig_1_1255121_1254363

3. 3-Hydroxyisopentyl-CoA hydro-lyase, EC 4.2.1.17
   3-Hydroxyisovaleryl-CoA ⇌ H+ + H2O + Dimethylacryloyl-CoA  (cytosol)
   Genes: contig_1_990876_989896 and contig_1_1255121_1254363

4. 3-methylcrotonyl-CoA:acetyl-CoA C-acyltransferase, EC 2.3.1.16
   CoA + 5-Methyl-3-oxo-4-hexenoyl-CoA ⇌ H+ + Acetyl-CoA + Dimethylacryloyl-CoA  (cytosol)
   Genes: contig_1_602206_603249 or contig_1_602161_602661

5. acetyl-CoA:propanoyl-CoA 2-C-acetyltransferase, EC 2.3.1.16
   Acetyl-CoA + Propionyl-CoA ⇌ CoA + 2-Methylacetoacetyl-CoA  (cytosol)
   Genes: contig_1_602206_603249 or contig_1_602161_602661

6. butanoyl-CoA:acetyl-CoA C-butanoyltransferase, EC 2.3.1.16
   Acetyl-CoA + Butyryl-CoA ⇌ CoA + 3-Oxohexanoyl-CoA  (cytosol)
   Genes: contig_1_602206_603249 or contig_1_602161_602661

7. (S)-Hydroxyhexanoyl-CoA:NAD+ oxidoreductase, EC 1.1.1.35
   NAD + (S)-Hydroxyhexanoyl-CoA ⇌ H+ + NADH + 3-Oxohexanoyl-CoA  (cytosol)
   Genes: contig_1_990876_989896

8. Octanoyl-CoA:acetyl-CoA C-acyltransferase, EC 2.3.1.16
   Acetyl-CoA + Octanoyl-CoA ⇌ CoA + 3-Oxodecanoyl-CoA  (cytosol)
   Genes: contig_1_602206_603249 or contig_1_602161_602661

9. (S)-Hydroxydecanoyl-CoA:NAD+ oxidoreductase, EC 1.1.1.35
   NAD + (S)-Hydroxydecanoyl-CoA ⇌ H+ + NADH + 3-Oxodecanoyl-CoA  (cytosol)
   Genes: contig_1_990876_989896

10. myristoyl-CoA:acetylCoA C-myristoyltransferase, EC 2.3.1.16
   Acetyl-CoA + Myristoyl-CoA ⇌ CoA + 3-Oxopalmitoyl-CoA  (cytosol)
   Genes: contig_1_602206_603249 or contig_1_602161_602661

11. (S)-3-Hydroxyhexadecanoyl-CoA:NAD+ oxidoreductase, EC 1.1.1.35
   NAD + (S)-3-Hydroxyhexadecanoyl-CoA ⇌ H+ + NADH + 3-Oxopalmitoyl-CoA  (cytosol)
   Genes: contig_1_990876_989896

12. Decanoyl-CoA:acetyl-CoA C-acyltransferase, EC 2.3.1.16
   Acetyl-CoA + Decanoyl-CoA ⇌ CoA + 3-Oxododecanoyl-CoA  (cytosol)
   Genes: contig_1_602206_603249 or contig_1_602161_602661

13. (S)-3-Hydroxydodecanoyl-CoA:NAD+ oxidoreductase, EC 1.1.1.35
   NAD + (S)-3-Hydroxydodecanoyl-CoA ⇌ H+ + NADH + 3-Oxododecanoyl-CoA  (cytosol)
   Genes: contig_1_990876_989896

14. Hexanoyl-CoA:acetyl-CoA C-acyltransferase, EC 2.3.1.16
   Acetyl-CoA + Hexanoyl-CoA ⇌ CoA + 3-Oxooctanoyl-CoA  (cytosol)
   Genes: contig_1_602206_603249 or contig_1_602161_602661

15. (S)-Hydroxyoctanoyl-CoA:NAD+ oxidoreductase, EC 1.1.1.35
   NAD + (S)-Hydroxyoctanoyl-CoA ⇌ H+ + NADH + 3-Oxooctanoyl-CoA  (cytosol)
   Genes: contig_1_990876_989896

16. rxn03796, EC 2.3.1.16
   CoA + Benzoyl acetyl-CoA ⇌ H+ + Acetyl-CoA + Benzoyl-CoA  (cytosol)
   Genes: contig_1_602206_603249 or contig_1_602161_602661

17. Acyl-CoA:acetyl-CoA C-acyltransferase, EC 2.3.1.16
   Acetyl-CoA + Acyl-CoA ⇌ CoA + 3-Oxoacyl-CoA  (cytosol)
   Genes: contig_1_602206_603249 or contig_1_602161_602661

18. (3S)-3-Hydroxyacyl-CoA:NAD+ oxidoreductase, EC 1.1.1.35
   NAD + (S)-3-Hydroxyacyl-CoA ⇌ H+ + NADH + 3-Oxoacyl-CoA  (cytosol)
   Genes: contig_1_990876_989896

19. Lauroyl-CoA:acetyl-CoA C-acyltransferase, EC 2.3.1.16
   Acetyl-CoA + Lauroyl-CoA ⇌ CoA + 3-Oxotetradecanoyl-CoA  (cytosol)
   Genes: contig_1_602206_603249 or contig_1_602161_602661

20. (S)-3-Hydroxytetradecanoyl-CoA:NAD+ oxidoreductase, EC 1.1.1.35
   H+ + NADH + 3-Oxotetradecanoyl-CoA → NAD + (S)-3-Hydroxytetradecanoyl-CoA  (cytosol)
   Genes: contig_1_990876_989896

21. (S)-3-Hydroxytetradecanoyl-CoA hydro-lyase, EC 4.2.1.17
   (S)-3-Hydroxytetradecanoyl-CoA ⇌ H2O + (2E)-Tetradecenoyl-CoA  (cytosol)
   Genes: contig_1_990876_989896 and contig_1_1255121_1254363

22. rxn07681, EC 2.3.1.16
   Acetyl-CoA + OPC6-CoA ⇌ CoA + 3-Oxo-OPC8-CoA  (cytosol)
   Genes: contig_1_602206_603249 or contig_1_602161_602661

23. rxn07680, EC 1.1.1.35
   NAD + 3-Hydroxy-OPC8-CoA ⇌ H+ + NADH + 3-Oxo-OPC8-CoA  (cytosol)
   Genes: contig_1_990876_989896

24. rxn07685, EC 2.3.1.16
   Acetyl-CoA + OPC4-CoA ⇌ CoA + 3-Oxo-OPC6-CoA  (cytosol)
   Genes: contig_1_602206_603249 or contig_1_602161_602661

25. rxn07684, EC 1.1.1.35
   NAD + 3-Hydroxy-OPC6-CoA ⇌ H+ + NADH + 3-Oxo-OPC6-CoA  (cytosol)
   Genes: contig_1_990876_989896

26. rxn07689, EC 2.3.1.16
   Acetyl-CoA + (+)-7-Isojasmonic acid CoA ⇌ CoA + 3-Oxo-OPC4-CoA  (cytosol)
   Genes: contig_1_602206_603249 or contig_1_602161_602661

27. rxn07688, EC 1.1.1.35
   NAD + 3-Hydroxy-OPC4-CoA ⇌ H+ + NADH + 3-Oxo-OPC4-CoA  (cytosol)
   Genes: contig_1_990876_989896

28. rxn07727, EC 2.3.1.16
   Acetyl-CoA + (4Z,7Z,10Z,13Z,16Z,19Z)-Docosahexaenoyl-CoA ⇌ CoA + (6Z,9Z,12Z,15Z,18Z,21Z)-3-Oxotetracosahexa-6,9,12,15,18,21-enoyl-CoA  (cytosol)
   Genes: contig_1_602206_603249 or contig_1_602161_602661

29. rxn07743, EC 2.3.1.16
   Acetyl-CoA + (4Z,7Z,10Z,13Z,16Z)-Docosapentaenoyl-CoA ⇌ CoA + (6Z,9Z,12Z,15Z,18Z)-3-Oxotetracosapenta-6,9,12,15,18-enoyl-CoA  (cytosol)
   Genes: contig_1_602206_603249 or contig_1_602161_602661

30. 7-methyl-3-oxo-6-octenoyl-CoA:acetyl-CoA C-acyltransferase, EC 2.3.1.16
   CoA + 7-Methyl-3-oxo-6-octenoyl-CoA ⇌ Acetyl-CoA + 5-Methylhex-4-enoyl-CoA  (cytosol)
   Genes: contig_1_602206_603249 or contig_1_602161_602661

31. (S)-3-Hydroxydodecanoyl-CoA hydro-lyase, EC 4.2.1.17
   (S)-3-Hydroxydodecanoyl-CoA ⇌ H2O + (2E)-Dodecenoyl-CoA  (cytosol)
   Genes: contig_1_990876_989896 and contig_1_1255121_1254363

32. (2S,3S)-3-Hydroxy-2-methylbutanoyl-CoA hydro-liase, EC 4.2.1.17
   2-methyl-3-hydroxy-butyryl-CoA ⇌ H2O + Tiglyl-CoA  (cytosol)
   Genes: contig_1_990876_989896 and contig_1_1255121_1254363

33. Enoyl-CoA-hydratase-1, EC 4.2.1.17
   H+ + H2O + Tiglyl-CoA ⇌ 3-Hydroxy-2-methyl-butyryl-CoA  (cytosol)
   Genes: contig_1_990876_989896 and contig_1_1255121_1254363

34. (S)-3-Hydroxyisobutyryl-CoA hydro-lyase, EC 4.2.1.17
   H2O + Methacrylyl-CoA ⇌ (S)-3-Hydroxyisobutyryl-CoA  (cytosol)
   Genes: contig_1_990876_989896 and contig_1_1255121_1254363

35. (S)-3-Hydroxyhexadecanoyl-CoA hydro-lyase, EC 4.2.1.17
   (S)-3-Hydroxyhexadecanoyl-CoA ⇌ H2O + (2E)-Hexadecenoyl-CoA  (cytosol)
   Genes: contig_1_990876_989896 and contig_1_1255121_1254363

36. (S)-Hydroxydecanoyl-CoA hydro-lyase, EC 4.2.1.17
   (S)-Hydroxydecanoyl-CoA ⇌ H2O + (2E)-Decenoyl-CoA  (cytosol)
   Genes: contig_1_990876_989896 and contig_1_1255121_1254363

37. (S)-Hydroxyoctanoyl-CoA hydro-lyase, EC 4.2.1.17
   (S)-Hydroxyoctanoyl-CoA ⇌ H2O + (2E)-Octenoyl-CoA  (cytosol)
   Genes: contig_1_990876_989896 and contig_1_1255121_1254363

38. (S)-Hydroxyhexanoyl-CoA hydro-lyase, EC 4.2.1.17
   (S)-Hydroxyhexanoyl-CoA ⇌ H2O + (2E)-Hexenoyl-CoA  (cytosol)
   Genes: contig_1_990876_989896 and contig_1_1255121_1254363

39. 3alpha,7alpha,24-trihydroxy-5beta-cholestanoyl-CoA:NAD+ oxidoreductase, EC 1.1.1.35
   NAD + 3alpha,7alpha,24-Trihydroxy-5beta-cholestanoyl-CoA ⇌ H+ + NADH + 3alpha,7alpha-Dihydroxy-5beta-24-oxocholestanoyl-CoA  (cytosol)
   Genes: contig_1_990876_989896

40. acetyl-CoA C-acyltransferase, putative / 3-ketoacyl-CoA thiolase, putative, EC 2.3.1.16
   CoA + 3alpha,7alpha-Dihydroxy-5beta-24-oxocholestanoyl-CoA → Propionyl-CoA + Chenodeoxyglycocholoyl-CoA  (cytosol)
   Genes: contig_1_602206_603249 or contig_1_602161_602661

41. 3alpha,7alpha,12alpha,24-tetrahydroxy-5beta-cholestanoyl-CoA:NAD+ oxidoreductase, EC 1.1.1.35
   NAD + 3alpha,7alpha,12alpha,24-Tetrahydroxy-5beta-cholestanoyl-CoA ⇌ H+ + NADH + 3alpha,7alpha,12alpha-Trihydroxy-5beta-24-oxocholestanoyl-CoA  (cytosol)
   Genes: contig_1_990876_989896

42. 3alpha,7alpha,12alpha,24-tetrahydroxy-5beta-cholestanoyl-CoA:NAD+ oxidoreductase, EC 1.1.1.35
   NAD + (24R,25R)-3alpha,7alpha,12alpha,24-Tetrahydroxy-5beta-cholestan-26- oyl-CoA ⇌ H+ + NADH + 3alpha,7alpha,12alpha-Trihydroxy-5beta-24-oxocholestanoyl-CoA  (cytosol)
   Genes: contig_1_990876_989896

43. (3S)-3-Hydroxyacyl-CoA:NAD+ oxidoreductase, EC 1.1.1.35
   NAD + (Hydroxymethylphenyl)succinyl-CoA ⇌ H+ + NADH + Benzoylsuccinyl-CoA  (cytosol)
   Genes: contig_1_990876_989896

44. cis-2-Methyl-5-isopropylhexa-2,5-dienoyl-CoA hydro-lyase, EC 4.2.1.17
   H2O + cis-2-Methyl-5-isopropylhexa-2,5-dienoyl-CoA ⇌ 3-Hydroxy-2,6-dimethyl-5-methylene-heptanoyl-CoA  (cytosol)
   Genes: contig_1_990876_989896 and contig_1_1255121_1254363

45. trans-2-Methyl-5-isopropylhexa-2,5-dienoyl-CoA hydro-lyase, EC 4.2.1.17
   H2O + trans-2-Methyl-5-isopropylhexa-2,5-dienoyl-CoA ⇌ 3-Hydroxy-2,6-dimethyl-5-methylene-heptanoyl-CoA  (cytosol)
   Genes: contig_1_990876_989896 and contig_1_1255121_1254363

46. (S)-3-hydroxyacyl-CoA:NAD+ oxidoreductase, EC 1.1.1.35
   H+ + NADH + 3-Oxoadipyl-CoA → NAD + (3S)-3-Hydroxyadipyl-CoA  (cytosol)
   Genes: contig_1_990876_989896

47. (3S)-3-hydroxyacyl-CoA hydro-lyase, EC 4.2.1.17
   H2O + 5-Carboxy-2-pentenoyl-CoA ⇌ H+ + (3S)-3-Hydroxyadipyl-CoA  (cytosol)
   Genes: contig_1_990876_989896 and contig_1_1255121_1254363

48. (3S)-3-Hydroxyacyl-CoA hydro-lyase, EC 4.2.1.17
   (S)-3-Hydroxyacyl-CoA ⇌ H2O + trans-2-Enoyl-CoA  (cytosol)
   Genes: contig_1_990876_989896 and contig_1_1255121_1254363

49. (3R)-3-Hydroxyacyl-CoA hydro-lyase, EC 4.2.1.17
   (R)-3-Hydroxyacyl-CoA ⇌ H2O + cis-2,3-Dehydroacyl-CoA  (cytosol)
   Genes: contig_1_990876_989896 and contig_1_1255121_1254363

50. rxn07679, EC 4.2.1.17
   3-Hydroxy-OPC8-CoA ⇌ H2O + trans-2-Enoyl-OPC8-CoA  (cytosol)
   Genes: contig_1_990876_989896 and contig_1_1255121_1254363

51. rxn07683, EC 4.2.1.17
   3-Hydroxy-OPC6-CoA ⇌ H2O + trans-2-Enoyl-OPC6-CoA  (cytosol)
   Genes: contig_1_990876_989896 and contig_1_1255121_1254363

52. rxn07687, EC 4.2.1.17
   3-Hydroxy-OPC4-CoA ⇌ H2O + trans-2-Enoyl-OPC4-CoA  (cytosol)
   Genes: contig_1_990876_989896 and contig_1_1255121_1254363

53. 3-hydroxy-5-methylhex-4-enoyl-CoA hydro-lyase, EC 4.2.1.17
   H2O + (2E)-5-Methylhexa-2,4-dienoyl-CoA ⇌ 3-Hydroxy-5-methylhex-4-enoyl-CoA  (cytosol)
   Genes: contig_1_990876_989896 and contig_1_1255121_1254363

54. 3-hydroxy-5-methylhex-4-enoyl-CoA:NAD+ oxidoreductase, EC 1.1.1.35
   NAD + 3-Hydroxy-5-methylhex-4-enoyl-CoA ⇌ H+ + NADH + 5-Methyl-3-oxo-4-hexenoyl-CoA  (cytosol)
   Genes: contig_1_990876_989896

55. 3-hydroxyacyl-CoA dehydratase (3-hydroxyoctadecanoyl-CoA), EC 4.2.1.17
   (S)-3-Hydroxyoctadecanoyl-CoA ⇌ H2O + (2E)-Octadecenoyl-CoA  (cytosol)
   Genes: contig_1_990876_989896 and contig_1_1255121_1254363

56. 3-hydroxyacyl-CoA dehydrogenase (3-oxooctadecanoyl-CoA), EC 1.1.1.35
   NAD + (S)-3-Hydroxyoctadecanoyl-CoA → H+ + NADH + 3-Oxostearoyl-CoA  (cytosol)
   Genes: contig_1_990876_989896

57. 3-ketoacyl-CoA thiolase, EC 2.3.1.16
   CoA + 3-Oxostearoyl-CoA → H+ + Acetyl-CoA + Palmitoyl-CoA  (cytosol)
   Genes: contig_1_602206_603249 or contig_1_602161_602661

58. acyl-CoA oxidase (hexadecanoyl-CoA), peroxisomal, EC 1.3.3.6
   O2 + Palmitoyl-CoA → (2E)-Hexadecenoyl-CoA + H2O2  (cytosol)

59. acyl-CoA oxidase (octadecanoyl-CoA), peroxisomal, EC 1.3.3.6
   H+ + O2 + strcoa → H2O2 + (2E)-Octadecenoyl-CoA  (cytosol)

60. acyl-CoA oxidase, EC 1.3.3.6
   O2 + Myristoyl-CoA → (2E)-Tetradecenoyl-CoA + H2O2  (cytosol)

61. acyl-CoA oxidase (dodecanoyl-CoA), peroxisomal, EC 1.3.3.6
   O2 + Lauroyl-CoA → (2E)-Dodecenoyl-CoA + H2O2  (cytosol)

62. acyl-CoA oxidase (decanoyl-CoA), peroxisomal, EC 1.3.3.6
   O2 + Decanoyl-CoA → (2E)-Decenoyl-CoA + H2O2  (cytosol)

63. Enoyl-CoA hydratase, EC 4.2.1.17
   H+ + H2O + Methacrylyl-CoA ⇌ 3-Hydroxyisobutyryl-CoA  (cytosol)
   Genes: contig_1_990876_989896 and contig_1_1255121_1254363

64. 3-Hydroxy-2-methylpropanoate:NAD+ oxidoreductase, EC 1.1.1.35
   NAD + (2R)-3-hydroxy-2-methylpropanoate ⇌ H+ + NADH + (2S)-2-methyl-3-oxopropanoate  (cytosol)
   Genes: contig_1_990876_989896 or contig_1_943239_942952

Genes: contig_1_602206_603249, contig_1_602161_602661, contig_1_990876_989896, contig_1_1255121_1254363, contig_1_943239_942952